A KEGG organism pathway
Organism: Alteromonas sp. 4B03 (Prokaryotes > Bacteria > other Gammaproteobacteria > Alteromonas)
Projected from a reference pathway through KEGG orthologs, so not all of it need apply to this organism.
Only part of this genome's gene assignments is listed here.

[Genes]
- recG (VYL94_00690): ATP-dependent DNA helicase RecG [K03655; EC 5.6.2.4]

Name of this pathway: Homologous recombination - Alteromonas sp. 4B03
KEGG pathway alts03440
Class: Genetic Information Processing > Replication and repair

Homologous recombination (HR) is essential for the accurate repair of DNA double-strand breaks (DSBs), potentially lethal lesions. HR takes place in the late S-G2 phase of the cell cycle and involves the generation of a single-stranded region of DNA, followed by strand invasion, formation of a Holliday junction, DNA synthesis using the intact strand as a template, branch migration and resolution. It is investigated that RecA/Rad51 family proteins play a central role. The breast cancer susceptibility protein Brca2 and the RecQ helicase BLM (Bloom syndrome mutated) are tumor suppressors that maintain genome integrity, at least in part, through HR.
